A KEGG organism pathway
Organism: Phyllobacterium pellucidum (Prokaryotes > Bacteria > Alphaproteobacteria > Phyllobacterium)
The steps and any description are KEGG's general ones. This genome's genes are matched to them by orthology.
Only part of this genome's gene assignments is listed here.

## Reaction sequence 1 (genes listed for only part of it)
1) Sulfate => Adenylyl sulfate. ATP + Sulfate <=> Diphosphate + Adenylyl sulfate (R00529, EC 2.7.7.4). Catalysed by bifunctional enzyme CysN/CysC: cysN (LLE51_007560); sulfate adenylyltransferase subunit 2: cysD (LLE51_007555).
2) Adenylyl sulfate => 3'-Phosphoadenylyl sulfate. ATP + Adenylyl sulfate <=> ADP + 3'-Phosphoadenylyl sulfate (R00509, EC 2.7.1.25). Catalysed by bifunctional enzyme CysN/CysC: cysN.
3) 3'-Phosphoadenylyl sulfate => Sulfite. Thioredoxin + 3'-Phosphoadenylyl sulfate <=> Thioredoxin disulfide + Sulfite + Adenosine 3',5'-bisphosphate (R02021, EC 1.8.4.8). Catalysed by phosphoadenosine phosphosulfate reductase: LLE51_003320.
4) Sulfite => Hydrogen sulfide. Reaction R00858 or R00859.

## Further reactions
- Hydrogen sulfide => L-Cysteine. O-Acetyl-L-serine + Hydrogen sulfide <=> L-Cysteine + Acetate (R00897, EC 2.5.1.47). Catalysed by cysteine synthase: cysK (LLE51_013285).

Name of this pathway: Sulfur cycle - Phyllobacterium pellucidum
KEGG pathway pped01320
Class: Pathway map

## Modules complete in this genome
- Cysteine biosynthesis, serine => cysteine (M00021)
